# Viral life cycle - HIV-1 - Arthrobacter sp. Rue61a
KEGG pathway arr03250
Organism: Arthrobacter sp. Rue61a (Prokaryotes > Bacteria > Actinomycetota > Arthrobacter)
Derived from the reference map by orthology, which does not show that the pathway is active here.
Class: Genetic Information Processing > Information processing in viruses

[Genes]
cypB (ARUE_c00130): peptidyl-prolyl cis-trans isomerase [K03767; EC 5.2.1.8]
